Pathway: Metabolic pathways - Vibrio tubiashii (part 4 of 8)
KEGG pathway vtu01100
Organism: Vibrio tubiashii (Prokaryotes > Bacteria > other Gammaproteobacteria > Vibrio)
The steps and any description are KEGG's general ones. This genome's genes are matched to them by orthology.
Only part of this genome's gene assignments is listed here.

Fatty acid biosynthesis, initiation (module M00082, complete in this genome):
Alternative to steps 3-4: Acetyl-CoA + Malonyl-[acyl-carrier protein] <=> Acetoacetyl-[acp]. Acetyl-CoA + Malonyl-[acyl-carrier protein] <=> Acetoacetyl-[acp] + CoA + CO2 (R10707, EC 2.3.1.180). Catalysed by 3-oxoacyl-[acyl-carrier-protein] synthase III: IX91_10215, IX91_20665.

dTDP-L-Rha biosynthesis, Glc-1P => dTDP-L-Rha (module M00793, complete in this genome):
Step 1: D-Glucose 1-phosphate <=> dTDP-glucose. dTTP + D-Glucose 1-phosphate <=> Diphosphate + dTDP-glucose (R02328, EC 2.7.7.24). Catalysed by glucose-1-phosphate thymidylyltransferase: IX91_00655.
Step 2: dTDP-glucose <=> dTDP-4-oxo-6-deoxy-D-glucose. dTDP-glucose <=> dTDP-4-oxo-6-deoxy-D-glucose + H2O (R06513, EC 4.2.1.46). Catalysed by dTDP-glucose 4,6-dehydratase: IX91_00650.
Step 3: dTDP-4-oxo-6-deoxy-D-glucose <=> dTDP-4-dehydro-beta-L-rhamnose (R06514, EC 5.1.3.13). Catalysed by dTDP-4-dehydrorhamnose 3,5-epimerase: IX91_00665.
Step 4: dTDP-4-dehydro-beta-L-rhamnose <=> dTDP-L-rhamnose. dTDP-L-rhamnose + NADP+ <=> dTDP-4-dehydro-beta-L-rhamnose + NADPH + H+ (R02777, EC 1.1.1.133). Catalysed by dTDP-4-dehydrorhamnose reductase: IX91_00660.

Glycogen biosynthesis, glucose-1P => glycogen/starch (module M00854, complete in this genome):
Step 1: D-Glucose 1-phosphate <=> UDP-glucose. UTP + D-Glucose 1-phosphate <=> Diphosphate + UDP-glucose (R00289, EC 2.7.7.9). Catalysed by UTP--glucose-1-phosphate uridylyltransferase: IX91_13500.
Step 2: UDP-glucose <=> Amylose. Reaction R00292.
Step 3: From the substrate of step 1: D-Glucose 1-phosphate <=> ADP-glucose. ATP + D-Glucose 1-phosphate <=> Diphosphate + ADP-glucose (R00948, EC 2.7.7.27). Catalysed by glucose-1-phosphate adenylyltransferase: glgC (IX91_05270), glgC (IX91_19295).
Step 4: ADP-glucose <=> Amylose. ADP-glucose + Amylose <=> ADP + Amylose (R02421, EC 2.4.1.21). Catalysed by starch synthase: IX91_05275.
Step 5: Amylose <=> Starch (R02110, EC 2.4.1.18). Catalysed by 1,4-alpha-glucan branching enzyme: IX91_22980.

Lipoic acid biosynthesis, plants and bacteria, octanoyl-ACP => dihydrolipoyl-E2/H (module M00881, complete in this genome):
Step 1: Octanoyl-[acp] <=> [Lipoyl-carrier protein E2]-N6-octanoyl-L-lysine. Octanoyl-[acp] + Lipoyl-carrier protein E2 <=> [Lipoyl-carrier protein E2]-N6-octanoyl-L-lysine + Acyl-carrier protein (R12427, EC 2.3.1.181). Catalysed by lipoyl(octanoyl) transferase: IX91_11655.
Step 2: [Lipoyl-carrier protein E2]-N6-octanoyl-L-lysine <=> Enzyme N6-(dihydrolipoyl)lysine. [Lipoyl-carrier protein E2]-N6-octanoyl-L-lysine + [Fe-S] cluster scaffold protein carrying a [4Fe-4S]2+ cluster + 2 S-Adenosyl-L-methionine + 2 Reduced [2Fe-2S] ferredoxin + 8 H+ <=> Enzyme N6-(dihydrolipoyl)lysine + [Fe-S] cluster scaffold protein + 2 Hydrogen sulfide + 4 Fe2+ + 2 L-Methionine + 2 5'-Deoxyadenosine + 2 Oxidized [2Fe-2S] ferredoxin (R12423, EC 2.8.1.8). Catalysed by lipoyl synthase: IX91_11660.
Step 3: From the substrate of step 1: Octanoyl-[acp] <=> [Glycine cleavage system H]-N6-octanoyl-L-lysine. Octanoyl-[acp] + Glycine cleavage system H <=> [Glycine cleavage system H]-N6-octanoyl-L-lysine + Acyl-carrier protein (R12428, EC 2.3.1.181). Catalysed by lipoyl(octanoyl) transferase: IX91_11655.
Step 4: [Glycine cleavage system H]-N6-octanoyl-L-lysine <=> Dihydrolipoylprotein. [Glycine cleavage system H]-N6-octanoyl-L-lysine + [Fe-S] cluster scaffold protein carrying a [4Fe-4S]2+ cluster + 2 S-Adenosyl-L-methionine + 2 Reduced [2Fe-2S] ferredoxin + 8 H+ <=> Dihydrolipoylprotein + [Fe-S] cluster scaffold protein + 2 Hydrogen sulfide + 4 Fe2+ + 2 L-Methionine + 2 5'-Deoxyadenosine + 2 Oxidized [2Fe-2S] ferredoxin (R12424, EC 2.8.1.8). Catalysed by lipoyl synthase: IX91_11660.

Guanine ribonucleotide degradation, GMP => Urate (module M00959, complete in this genome):
Step 1: GMP <=> Guanosine. GMP + H2O <=> Guanosine + Orthophosphate (R01227, EC 3.1.3.5). Catalysed by 5'-nucleotidase: IX91_19805; 5'/3'-nucleotidase: IX91_02175; 5'-nucleotidase / UDP-sugar diphosphatase: ushA, IX91_21070.
Step 2: Guanosine <=> Guanine. Guanosine + Orthophosphate <=> Guanine + alpha-D-Ribose 1-phosphate (R02147, EC 2.4.2.1). Catalysed by purine-nucleoside phosphorylase: deoD; purine-nucleoside/S-methyl-5'-thioadenosine phosphorylase / adenosine deaminase: IX91_02865; purine/pyrimidine-nucleoside phosphorylase: IX91_17340.
Step 3: Guanine <=> Xanthine. Guanine + H2O <=> Xanthine + Ammonia (R01676, EC 3.5.4.3). Catalysed by guanine deaminase: IX91_16500.
Step 4: Xanthine <=> Urate. Reaction R02103 (IX91_16515, IX91_16510), as in step 7 of module M00958.

Serine biosynthesis, glycerate-3P => serine (module M00020, complete in this genome):
Step 1: 3-Phospho-D-glycerate <=> 3-Phosphonooxypyruvate. 3-Phospho-D-glycerate + NAD+ <=> 3-Phosphonooxypyruvate + NADH + H+ (R01513, EC 1.1.1.95). Catalysed by D-3-phosphoglycerate dehydrogenase / 2-oxoglutarate reductase: IX91_07745, IX91_12925, IX91_24050.
Step 2: 3-Phosphonooxypyruvate <=> O-Phospho-L-serine. O-Phospho-L-serine + 2-Oxoglutarate <=> 3-Phosphonooxypyruvate + L-Glutamate (R04173, EC 2.6.1.52). Catalysed by phosphoserine aminotransferase: IX91_09460.
Step 3: O-Phospho-L-serine <=> L-Serine. O-Phospho-L-serine + H2O <=> L-Serine + Orthophosphate (R00582, EC 3.1.3.3). Catalysed by phosphoserine phosphatase: IX91_12190.

Phenylalanine biosynthesis, chorismate => phenylpyruvate => phenylalanine (module M00024, complete in this genome):
Step 1: Chorismate <=> Prephenate (R01715, EC 5.4.99.5). Catalysed by chorismate mutase / prephenate dehydratase: pheA (IX91_02840); chorismate mutase / prephenate dehydrogenase: tyrA (IX91_02795).
Step 2: Prephenate <=> Phenylpyruvate. Prephenate <=> Phenylpyruvate + H2O + CO2 (R01373, EC 4.2.1.51, 4.2.1.91). Catalysed by cyclohexadienyl dehydratase: IX91_15345; chorismate mutase / prephenate dehydratase: pheA.
Step 3: Phenylpyruvate <=> L-Phenylalanine. L-Phenylalanine + 2-Oxoglutarate <=> Phenylpyruvate + L-Glutamate (R00694, EC 2.6.1.1, 2.6.1.57, 2.6.1.9). Catalysed by aspartate aminotransferase: IX91_20110; histidinol-phosphate aminotransferase: IX91_05950, IX91_22540, IX91_24670; aromatic-amino-acid transaminase: IX91_08940.

Proline biosynthesis, glutamate => proline (module M00015, complete in this genome):
Step 1: L-Glutamate <=> L-Glutamyl 5-phosphate. ATP + L-Glutamate <=> ADP + L-Glutamyl 5-phosphate (R00239, EC 2.7.2.11). Catalysed by glutamate 5-kinase: IX91_11995.
Step 2: L-Glutamyl 5-phosphate <=> L-Glutamate 5-semialdehyde. L-Glutamate 5-semialdehyde + Orthophosphate + NADP+ <=> L-Glutamyl 5-phosphate + NADPH + H+ (R03313, EC 1.2.1.41). Catalysed by glutamate-5-semialdehyde dehydrogenase: IX91_11990.
Step 3: L-Glutamate 5-semialdehyde <=> (S)-1-Pyrroline-5-carboxylate. L-Glutamate 5-semialdehyde <=> (S)-1-Pyrroline-5-carboxylate + H2O (R03314). Non-enzymatic.
Step 4: (S)-1-Pyrroline-5-carboxylate <=> L-Proline. L-Proline + NADP+ <=> (S)-1-Pyrroline-5-carboxylate + NADPH + H+ (R01251, EC 1.5.1.2). Catalysed by pyrroline-5-carboxylate reductase: IX91_01760.

Betaine biosynthesis, choline => betaine (module M00555, complete in this genome):
Step 1: Choline <=> Betaine aldehyde. Choline + Acceptor <=> Betaine aldehyde + Reduced acceptor (R01025, EC 1.1.99.1). Catalysed by choline dehydrogenase: IX91_18775.
Step 2: Betaine aldehyde <=> Betaine. Betaine aldehyde + NAD+ + H2O <=> Betaine + NADH + 2 H+ (R02565, EC 1.2.1.8). Catalysed by betaine-aldehyde dehydrogenase: IX91_18770. Alternatively: Betaine aldehyde + NADP+ + H2O <=> Betaine + NADPH + 2 H+ (R02566, EC 1.2.1.8). Catalysed by betaine-aldehyde dehydrogenase: IX91_18770.

Phosphatidylethanolamine (PE) biosynthesis, PA => PS => PE (module M00093, complete in this genome):
Step 1: Phosphatidate <=> CDP-diacylglycerol. CTP + Phosphatidate <=> Diphosphate + CDP-diacylglycerol (R01799, EC 2.7.7.41). Catalysed by phosphatidate cytidylyltransferase: IX91_11905.
Step 2: CDP-diacylglycerol <=> Phosphatidylserine. CDP-diacylglycerol + L-Serine <=> CMP + Phosphatidylserine (R01800, EC 2.7.8.8). Catalysed by CDP-diacylglycerol---serine O-phosphatidyltransferase: pssA (IX91_00805).
Step 3: Phosphatidylserine <=> Phosphatidylethanolamine. Phosphatidylserine <=> Phosphatidylethanolamine + CO2 (R02055, EC 4.1.1.65). Catalysed by phosphatidylserine decarboxylase: IX91_13915.

Arginine biosynthesis, ornithine => arginine (module M00844, complete in this genome):
Step 1: Carbamoyl phosphate + L-Ornithine <=> L-Citrulline. Carbamoyl phosphate + L-Ornithine <=> Orthophosphate + L-Citrulline (R01398, EC 2.1.3.3). Catalysed by ornithine carbamoyltransferase: IX91_01000, IX91_13290.
Step 2: L-Citrulline + L-Aspartate <=> N-(L-Arginino)succinate. ATP + L-Citrulline + L-Aspartate <=> AMP + Diphosphate + N-(L-Arginino)succinate (R01954, EC 6.3.4.5). Catalysed by argininosuccinate synthase: IX91_14225.
Step 3: N-(L-Arginino)succinate <=> L-Arginine + Fumarate. N-(L-Arginino)succinate <=> Fumarate + L-Arginine (R01086, EC 4.3.2.1). Catalysed by argininosuccinate lyase / amino-acid N-acetyltransferase: IX91_14220.

Cysteine biosynthesis, serine => cysteine (module M00021, complete in this genome):
Step 1: L-Serine <=> O-Acetyl-L-serine. L-Serine + Acetyl-CoA <=> O-Acetyl-L-serine + CoA (R00586, EC 2.3.1.30). Catalysed by serine O-acetyltransferase: cysE (IX91_14255).
Step 2: O-Acetyl-L-serine + Hydrogen sulfide <=> L-Cysteine. O-Acetyl-L-serine + Hydrogen sulfide <=> L-Cysteine + Acetate (R00897, EC 2.5.1.47). Catalysed by cysteine synthase: IX91_09945, IX91_11550.

Glutathione biosynthesis, glutamate => glutathione (module M00118, complete in this genome):
Step 1: L-Glutamate <=> gamma-L-Glutamyl-L-cysteine. ATP + L-Glutamate + L-Cysteine <=> ADP + Orthophosphate + gamma-L-Glutamyl-L-cysteine (R00894, EC 6.3.2.2). Catalysed by glutamate---cysteine ligase: IX91_13120; glutamate---cysteine ligase / carboxylate-amine ligase: IX91_24665.
Step 2: gamma-L-Glutamyl-L-cysteine <=> Glutathione. ATP + gamma-L-Glutamyl-L-cysteine + Glycine <=> ADP + Orthophosphate + Glutathione (R00497, EC 6.3.2.3). Catalysed by glutathione synthase: IX91_01815.

Phosphate acetyltransferase-acetate kinase pathway, acetyl-CoA => acetate (module M00579, complete in this genome):
Step 1: Acetyl-CoA <=> Acetyl phosphate. Acetyl-CoA + Orthophosphate <=> CoA + Acetyl phosphate (R00230, EC 2.3.1.8). Catalysed by phosphate acetyltransferase: IX91_09780.
Step 2: Acetyl phosphate <=> Acetate. ATP + Acetate <=> ADP + Acetyl phosphate (R00315, EC 2.7.2.1). Catalysed by acetate kinase: IX91_09775, IX91_20460.

Glycogen degradation, glycogen => glucose-6P (module M00855, complete in this genome):
Step 1: Starch <=> D-Glucose 1-phosphate. Starch + Orthophosphate <=> Amylose + D-Glucose 1-phosphate (R02111, EC 2.4.1.1). Catalysed by glycogen phosphorylase: IX91_22990; 4-alpha-glucanotransferase: IX91_22985; pullulanase: IX91_19780.
Step 2: D-Glucose 1-phosphate <=> D-Glucose 6-phosphate (R08639, EC 5.4.2.2). Catalysed by phosphoglucomutase: IX91_04095.

Proline degradation, proline => glutamate (module M00970, complete in this genome):
Step 1: L-Proline <=> (S)-1-Pyrroline-5-carboxylate. L-Proline + Quinone <=> (S)-1-Pyrroline-5-carboxylate + Hydroquinone (R01253, EC 1.5.5.2). Catalysed by RHH-type transcriptional regulator, proline utilization regulon repressor / proline dehydrogenase / delta 1-pyrroline-5-carboxylate dehydrogenase: IX91_22020.
Step 2: (S)-1-Pyrroline-5-carboxylate <=> L-Glutamate 5-semialdehyde. L-Glutamate 5-semialdehyde <=> (S)-1-Pyrroline-5-carboxylate + H2O (R03314). Non-enzymatic.
Step 3: L-Glutamate 5-semialdehyde <=> L-Glutamate. L-Glutamate 5-semialdehyde + NADP+ + H2O <=> L-Glutamate + NADPH + H+ (R13148, EC 1.2.1.88). Catalysed by RHH-type transcriptional regulator, proline utilization regulon repressor / proline dehydrogenase / delta 1-pyrroline-5-carboxylate dehydrogenase: IX91_22020.

UDP-ManNAcA biosynthesis, UDP-GlcNAc => UDP-ManNAcA (module M01014, complete in this genome):
Step 1: UDP-N-acetyl-alpha-D-glucosamine <=> UDP-N-acetyl-D-mannosamine (R00420, EC 5.1.3.14). Catalysed by UDP-N-acetylglucosamine 2-epimerase (non-hydrolysing): IX91_18885.
Step 2: UDP-N-acetyl-D-mannosamine <=> UDP-N-acetyl-D-mannosaminouronate. UDP-N-acetyl-D-mannosamine + 2 NAD+ + H2O <=> UDP-N-acetyl-D-mannosaminouronate + 2 NADH + 2 H+ (R03317, EC 1.1.1.336). Catalysed by UDP-N-acetyl-D-mannosaminuronic acid dehydrogenase: IX91_18890.

Reductive pentose phosphate cycle (Calvin cycle) (module M00165, partly present):
Step 1: CO2 + D-Ribulose 1,5-bisphosphate <=> 3-Phospho-D-glycerate. Reaction R00024.
Step 2: 3-Phospho-D-glycerate <=> 3-Phospho-D-glyceroyl phosphate. Reaction R01512 (IX91_01860), as in step 4 of module M00003.
Step 3: 3-Phospho-D-glyceroyl phosphate <=> D-Glyceraldehyde 3-phosphate. Reaction R01061 (IX91_05180, IX91_21670), as in step 5 of module M00003.
Step 4: D-Glyceraldehyde 3-phosphate <=> Glycerone phosphate. Reaction R01015 (IX91_14050), as in step 6 of module M00003.
Step 5: D-Glyceraldehyde 3-phosphate + Glycerone phosphate <=> D-Fructose 1,6-bisphosphate. Reaction R01068 (IX91_01865), as in step 7 of module M00003.
Step 6: D-Fructose 1,6-bisphosphate <=> D-Fructose 6-phosphate. Reaction R00762 (IX91_14405, IX91_13560), as in step 8 of module M00003.
Step 7: D-Fructose 6-phosphate + D-Glyceraldehyde 3-phosphate <=> D-Erythrose 4-phosphate + D-Xylulose 5-phosphate. Reaction R01067 (IX91_01845, IX91_19020, IX91_23035), as in step 8 of module M00004.
Step 8: D-Erythrose 4-phosphate + Glycerone phosphate <=> Sedoheptulose 1,7-bisphosphate. Sedoheptulose 1,7-bisphosphate <=> Glycerone phosphate + D-Erythrose 4-phosphate (R01829, EC 4.1.2.13). Catalysed by fructose-bisphosphate aldolase, class II: IX91_01865.
Step 9: From the product of step 7: D-Erythrose 4-phosphate + D-Fructose 6-phosphate <=> Sedoheptulose 7-phosphate + D-Glyceraldehyde 3-phosphate. Reaction R08575 (IX91_19025, IX91_23040), as in step 7 of module M00004.
Step 10: From the product of step 8: Sedoheptulose 1,7-bisphosphate <=> Sedoheptulose 7-phosphate. Reaction R01845.
Step 11: Sedoheptulose 7-phosphate + D-Glyceraldehyde 3-phosphate <=> D-Ribose 5-phosphate + D-Xylulose 5-phosphate. Reaction R01641 (IX91_01845, IX91_19020, IX91_23035), as in step 6 of module M00004.
Step 12: D-Ribose 5-phosphate <=> D-Ribulose 5-phosphate. Reaction R01056 (IX91_12920, IX91_23030), as in step 5 of module M00004.
Step 13: From the product of step 11: D-Xylulose 5-phosphate <=> D-Ribulose 5-phosphate. Reaction R01529 (IX91_14140, IX91_23055), as in step 4 of module M00004.
Step 14: D-Ribulose 5-phosphate <=> D-Ribulose 1,5-bisphosphate. ATP + D-Ribulose 5-phosphate <=> ADP + D-Ribulose 1,5-bisphosphate (R01523, EC 2.7.1.19). Catalysed by phosphoribulokinase: IX91_01095.

Tetrahydrofolate biosynthesis, GTP => THF (module M00126, partly present):
Step 1: GTP <=> Formamidopyrimidine nucleoside triphosphate. GTP + H2O <=> Formamidopyrimidine nucleoside triphosphate (R00428, EC 3.5.4.16). Catalysed by GTP cyclohydrolase IA: folE (IX91_19145).
Step 2: Formamidopyrimidine nucleoside triphosphate <=> 2,5-Diaminopyrimidine nucleoside triphosphate. Formamidopyrimidine nucleoside triphosphate + H2O <=> 2,5-Diaminopyrimidine nucleoside triphosphate + Formate (R05046, EC 3.5.4.16). Catalysed by GTP cyclohydrolase IA: folE.
Step 3: 2,5-Diaminopyrimidine nucleoside triphosphate <=> 2,5-Diamino-6-(5'-triphosphoryl-3',4'-trihydroxy-2'-oxopentyl)-amino-4-oxopyrimidine (R05048, EC 3.5.4.16). Catalysed by GTP cyclohydrolase IA: folE.
Step 4: 2,5-Diamino-6-(5'-triphosphoryl-3',4'-trihydroxy-2'-oxopentyl)-amino-4-oxopyrimidine <=> 7,8-Dihydroneopterin 3'-triphosphate. 7,8-Dihydroneopterin 3'-triphosphate + H2O <=> 2,5-Diamino-6-(5'-triphosphoryl-3',4'-trihydroxy-2'-oxopentyl)-amino-4-oxopyrimidine (R04639, EC 3.5.4.16). Catalysed by GTP cyclohydrolase IA: folE.
Step 5: 7,8-Dihydroneopterin 3'-triphosphate <=> Dihydroneopterin phosphate. Reaction R04638.
Step 6: Dihydroneopterin phosphate <=> 7,8-Dihydroneopterin. Reaction R04621.
Step 7: 7,8-Dihydroneopterin <=> 6-(Hydroxymethyl)-7,8-dihydropterin. 7,8-Dihydroneopterin <=> Glycolaldehyde + 6-(Hydroxymethyl)-7,8-dihydropterin (R03504, EC 4.1.2.25). Catalysed by 7,8-dihydroneopterin aldolase/epimerase/oxygenase: folB (IX91_02140).
Step 8: 6-(Hydroxymethyl)-7,8-dihydropterin <=> 6-Hydroxymethyl-7,8-dihydropterin diphosphate. ATP + 6-(Hydroxymethyl)-7,8-dihydropterin <=> AMP + 6-Hydroxymethyl-7,8-dihydropterin diphosphate (R03503, EC 2.7.6.3). Catalysed by 2-amino-4-hydroxy-6-hydroxymethyldihydropteridine diphosphokinase: IX91_02145, IX91_02360.
Step 9: From the product of step 7: 6-(Hydroxymethyl)-7,8-dihydropterin <=> Dihydropteroate. 6-(Hydroxymethyl)-7,8-dihydropterin + 4-Aminobenzoate <=> Dihydropteroate + H2O (R03066, EC 2.5.1.15). Catalysed by dihydropteroate synthase: folP (IX91_02575); dihydropteroate synthase type 2: IX91_25305.
Step 10: From the product of step 8: 6-Hydroxymethyl-7,8-dihydropterin diphosphate <=> Dihydropteroate. 6-Hydroxymethyl-7,8-dihydropterin diphosphate + 4-Aminobenzoate <=> Diphosphate + Dihydropteroate (R03067, EC 2.5.1.15). Catalysed by dihydropteroate synthase: folP; dihydropteroate synthase type 2: IX91_25305.
Step 11: Dihydropteroate <=> Dihydrofolate. ATP + Dihydropteroate + L-Glutamate <=> ADP + Orthophosphate + Dihydrofolate (R02237, EC 6.3.2.12, 6.3.2.17). Catalysed by dihydrofolate synthase / folylpolyglutamate synthase: IX91_04595.
Step 12: Dihydrofolate <=> Tetrahydrofolate. Tetrahydrofolate + NAD+ <=> Dihydrofolate + NADH + H+ (R00936, EC 1.5.1.3). Catalysed by dihydrofolate reductase: IX91_01990. Alternatively: Tetrahydrofolate + NADP+ <=> Dihydrofolate + NADPH + H+ (R00939, EC 1.5.1.3). Catalysed by dihydrofolate reductase: IX91_01990.

Leucine degradation, leucine => acetoacetate + acetyl-CoA (module M00036, partly present):
Step 1: L-Leucine <=> 4-Methyl-2-oxopentanoate. L-Leucine + 2-Oxoglutarate <=> 4-Methyl-2-oxopentanoate + L-Glutamate (R01090, EC 2.6.1.42). Catalysed by branched-chain amino acid aminotransferase: IX91_00095.
Step 2: 4-Methyl-2-oxopentanoate + Enzyme N6-(lipoyl)lysine => [Dihydrolipoyllysine-residue (2-methylpropanoyl)transferase] S-(3-methylbutanoyl)dihydrolipoyllysine. 4-Methyl-2-oxopentanoate + Thiamin diphosphate <=> 3-Methyl-1-hydroxybutyl-ThPP + CO2 (R07601, EC 1.2.4.4). Catalysed by 2-oxoisovalerate dehydrogenase E1 component subunit alpha: IX91_20920; 2-oxoisovalerate dehydrogenase E1 component subunit beta: IX91_20925. Then: 3-Methyl-1-hydroxybutyl-ThPP + Enzyme N6-(lipoyl)lysine <=> [Dihydrolipoyllysine-residue (2-methylpropanoyl)transferase] S-(3-methylbutanoyl)dihydrolipoyllysine + Thiamin diphosphate (R07602, EC 1.2.4.4). Catalysed by 2-oxoisovalerate dehydrogenase E1 component subunit alpha: IX91_20920; 2-oxoisovalerate dehydrogenase E1 component subunit beta: IX91_20925.
Step 3: [Dihydrolipoyllysine-residue (2-methylpropanoyl)transferase] S-(3-methylbutanoyl)dihydrolipoyllysine <=> 3-Methylbutanoyl-CoA + Enzyme N6-(dihydrolipoyl)lysine. 3-Methylbutanoyl-CoA + Enzyme N6-(dihydrolipoyl)lysine <=> CoA + [Dihydrolipoyllysine-residue (2-methylpropanoyl)transferase] S-(3-methylbutanoyl)dihydrolipoyllysine (R04097, EC 2.3.1.168). Catalysed by 2-oxoisovalerate dehydrogenase E2 component (dihydrolipoyl transacylase): IX91_20930.
Step 4: Enzyme N6-(dihydrolipoyl)lysine <=> Enzyme N6-(lipoyl)lysine. Reaction R07618 (IX91_02315), as in step 3 of module M00011.
Step 5: From the product of step 3: 3-Methylbutanoyl-CoA <=> 3-Methylcrotonyl-CoA. 3-Methylbutanoyl-CoA + FAD <=> 3-Methylcrotonyl-CoA + FADH2 (R04095, EC 1.3.8.4). Catalysed by isovaleryl-CoA dehydrogenase: IX91_20845.
Step 6: 3-Methylcrotonyl-CoA <=> 3-Methylglutaconyl-CoA. ATP + 3-Methylcrotonyl-CoA + HCO3- <=> ADP + Orthophosphate + 3-Methylglutaconyl-CoA (R04138, EC 6.4.1.4). Catalysed by 3-methylcrotonyl-CoA carboxylase beta subunit: IX91_20850.
Step 7: 3-Methylglutaconyl-CoA <=> (S)-3-Hydroxy-3-methylglutaryl-CoA. (S)-3-Hydroxy-3-methylglutaryl-CoA <=> 3-Methylglutaconyl-CoA + H2O (R02085, EC 4.2.1.18). Catalysed by methylglutaconyl-CoA hydratase: IX91_20855.
Step 8: (S)-3-Hydroxy-3-methylglutaryl-CoA <=> Acetoacetate. (S)-3-Hydroxy-3-methylglutaryl-CoA <=> Acetyl-CoA + Acetoacetate (R01360, EC 4.1.3.4). Catalysed by hydroxymethylglutaryl-CoA lyase: IX91_20860.

Glycolysis (Embden-Meyerhof pathway), glucose => pyruvate (module M00001, partly present):
Step 1: alpha-D-Glucose <=> alpha-D-Glucose 6-phosphate. Reaction R01786 or R02189 or R09085.
Step 2: alpha-D-Glucose 6-phosphate <=> D-Fructose 6-phosphate. Reaction R13199 (pgi), as in step 9 of module M00004.
Step 3: D-Fructose 6-phosphate <=> D-Fructose 1,6-bisphosphate. ATP + D-Fructose 6-phosphate <=> ADP + D-Fructose 1,6-bisphosphate (R00756, EC 2.7.1.11). Catalysed by 6-phosphofructokinase 1: IX91_14095.
Step 4: D-Fructose 1,6-bisphosphate <=> Glycerone phosphate + D-Glyceraldehyde 3-phosphate. Reaction R01068 (IX91_01865), as in step 7 of module M00003.
Step 5: Glycerone phosphate <=> D-Glyceraldehyde 3-phosphate. Reaction R01015 (IX91_14050), as in step 6 of module M00003.
Step 6: D-Glyceraldehyde 3-phosphate <=> 3-Phospho-D-glyceroyl phosphate. Reaction R01061 (IX91_05180, IX91_21670), as in step 5 of module M00003.
Step 7: 3-Phospho-D-glyceroyl phosphate <=> 3-Phospho-D-glycerate. Reaction R01512 (IX91_01860), as in step 4 of module M00003.
Step 8: 3-Phospho-D-glycerate <=> 2-Phospho-D-glycerate. Reaction R01518 (IX91_13935), as in step 3 of module M00003.
Step 9: 2-Phospho-D-glycerate <=> Phosphoenolpyruvate. Reaction R00658 (eno), as in step 2 of module M00003.
Step 10: Phosphoenolpyruvate <=> Pyruvate. ATP + Pyruvate <=> ADP + Phosphoenolpyruvate (R00200, EC 2.7.1.40). Catalysed by pyruvate kinase: IX91_01905, IX91_03755, IX91_10135.

Reductive citrate cycle (Arnon-Buchanan cycle) (module M00173, partly present):
Step 1: Acetyl-CoA <=> Pyruvate. Reaction R01196 or R10866.
Step 2: Pyruvate <=> Phosphoenolpyruvate. ATP + Pyruvate + H2O <=> AMP + Phosphoenolpyruvate + Orthophosphate (R00199, EC 2.7.9.2). Catalysed by pyruvate, water dikinase: IX91_17850.
Step 3: Phosphoenolpyruvate <=> Oxaloacetate. Orthophosphate + Oxaloacetate <=> H2O + Phosphoenolpyruvate + CO2 (R00345, EC 4.1.1.31). Catalysed by phosphoenolpyruvate carboxylase: IX91_14245.
Step 4: Oxaloacetate <=> (S)-Malate. Reaction R00342 (IX91_13315), as in step 8 of module M00982.
Step 5: (S)-Malate <=> Fumarate. Reaction R01082 (IX91_08840, aspA), as in step 7 of module M00982.
Step 6: Fumarate <=> Succinate. Reaction R02164 (sdhA, sdhB, sdhD, IX91_14315, IX91_14320), as in step 6 of module M00982.
Step 7: Succinate <=> Succinyl-CoA. Reaction R00405 (IX91_04150, sucC), as in step 4 of module M00011.
Step 8: Succinyl-CoA <=> 2-Oxoglutarate. Reaction R01197.
Step 9: 2-Oxoglutarate <=> Isocitrate. Reaction R00267 (IX91_05395), as in step 3 of module M00010.
Step 10: Isocitrate <=> cis-Aconitate. Reaction R01900 (IX91_02400, IX91_24075), as in step 2 of module M00010.
Step 11: cis-Aconitate <=> Citrate. Reaction R01325 (IX91_02400, IX91_24075), as in step 2 of module M00010.
Step 12: Citrate <=> (3S)-Citryl-CoA. Reaction R01322.
Step 13: (3S)-Citryl-CoA <=> Oxaloacetate + Acetyl-CoA. Reaction R00354.

C5 isoprenoid biosynthesis, non-mevalonate pathway (module M00096, partly present):
Step 1: D-Glyceraldehyde 3-phosphate + Pyruvate <=> 1-Deoxy-D-xylulose 5-phosphate. Pyruvate + D-Glyceraldehyde 3-phosphate <=> 1-Deoxy-D-xylulose 5-phosphate + CO2 (R05636, EC 2.2.1.7). Catalysed by 1-deoxy-D-xylulose-5-phosphate synthase: IX91_04195.
Step 2: 1-Deoxy-D-xylulose 5-phosphate <=> 2-C-Methyl-D-erythritol 4-phosphate. 2-C-Methyl-D-erythritol 4-phosphate + NADP+ <=> 1-Deoxy-D-xylulose 5-phosphate + NADPH + H+ (R05688, EC 1.1.1.267). Catalysed by 1-deoxy-D-xylulose-5-phosphate reductoisomerase: IX91_11900.
Step 3: 2-C-Methyl-D-erythritol 4-phosphate <=> 4-(Cytidine 5'-diphospho)-2-C-methyl-D-erythritol. 2-C-Methyl-D-erythritol 4-phosphate + CTP <=> 4-(Cytidine 5'-diphospho)-2-C-methyl-D-erythritol + Diphosphate (R05633, EC 2.7.7.60). Catalysed by 2-C-methyl-D-erythritol 4-phosphate cytidylyltransferase: IX91_02160.
Step 4: 4-(Cytidine 5'-diphospho)-2-C-methyl-D-erythritol <=> 2-Phospho-4-(cytidine 5'-diphospho)-2-C-methyl-D-erythritol. 4-(Cytidine 5'-diphospho)-2-C-methyl-D-erythritol + ATP <=> 2-Phospho-4-(cytidine 5'-diphospho)-2-C-methyl-D-erythritol + ADP (R05634, EC 2.7.1.148). Catalysed by 4-diphosphocytidyl-2-C-methyl-D-erythritol kinase: IX91_11145.
Step 5: 2-Phospho-4-(cytidine 5'-diphospho)-2-C-methyl-D-erythritol <=> 2-C-Methyl-D-erythritol 2,4-cyclodiphosphate. 2-Phospho-4-(cytidine 5'-diphospho)-2-C-methyl-D-erythritol <=> 2-C-Methyl-D-erythritol 2,4-cyclodiphosphate + CMP (R05637, EC 4.6.1.12). Catalysed by 2-C-methyl-D-erythritol 2,4-cyclodiphosphate synthase: ispF (IX91_02165).
Step 6: 2-C-Methyl-D-erythritol 2,4-cyclodiphosphate <=> 1-Hydroxy-2-methyl-2-butenyl 4-diphosphate. 2-C-Methyl-D-erythritol 2,4-cyclodiphosphate + 2 Reduced ferredoxin <=> 1-Hydroxy-2-methyl-2-butenyl 4-diphosphate + H2O + 2 Oxidized ferredoxin (R08689, EC 1.17.7.1). Catalysed by (E)-4-hydroxy-3-methylbut-2-enyl-diphosphate synthase: IX91_03515. Alternatively: 1-Hydroxy-2-methyl-2-butenyl 4-diphosphate + H2O + Oxidized flavodoxin <=> 2-C-Methyl-D-erythritol 2,4-cyclodiphosphate + Reduced flavodoxin (R10859, EC 1.17.7.3). Catalysed by (E)-4-hydroxy-3-methylbut-2-enyl-diphosphate synthase: IX91_03515.
Step 7: 1-Hydroxy-2-methyl-2-butenyl 4-diphosphate <=> Isopentenyl diphosphate. 1-Hydroxy-2-methyl-2-butenyl 4-diphosphate + 2 Reduced ferredoxin + 2 H+ <=> Isopentenyl diphosphate + 2 Oxidized ferredoxin + H2O (R05884, EC 1.17.7.4). Catalysed by 4-hydroxy-3-methylbut-2-en-1-yl diphosphate reductase: ispH (IX91_02730).
Step 8: Isopentenyl diphosphate <=> Dimethylallyl diphosphate. Reaction R01123.

Pimeloyl-ACP biosynthesis, BioC-BioH pathway, malonyl-ACP => pimeloyl-ACP (module M00572, partly present):
Step 1: Malonyl-[acyl-carrier protein] <=> Malonyl-[acp] methyl ester. S-Adenosyl-L-methionine + Malonyl-[acyl-carrier protein] <=> S-Adenosyl-L-homocysteine + Malonyl-[acp] methyl ester (R09543, EC 2.1.1.197). Catalysed by malonyl-CoA O-methyltransferase: IX91_05840.
Step 2: Malonyl-[acp] methyl ester <=> 3-Ketoglutaryl-[acp] methyl ester. Malonyl-[acp] methyl ester + Malonyl-[acyl-carrier protein] <=> 3-Ketoglutaryl-[acp] methyl ester + CO2 + Acyl-carrier protein (R10115, EC 2.3.1.179, 2.3.1.41). Catalysed by 3-oxoacyl-[acyl-carrier-protein] synthase I: IX91_04565, IX91_16600; 3-oxoacyl-[acyl-carrier-protein] synthase II: IX91_10195, IX91_16585.
Step 3: 3-Ketoglutaryl-[acp] methyl ester <=> 3-Hydroxyglutaryl-[acp] methyl ester. 3-Ketoglutaryl-[acp] methyl ester + NADPH + H+ <=> 3-Hydroxyglutaryl-[acp] methyl ester + NADP+ (R10116, EC 1.1.1.100). Catalysed by 3-oxoacyl-[acyl-carrier protein] reductase: IX91_00705, fabG, IX91_10935, IX91_17090.
Step 4: 3-Hydroxyglutaryl-[acp] methyl ester <=> Enoylglutaryl-[acp] methyl ester. 3-Hydroxyglutaryl-[acp] methyl ester <=> Enoylglutaryl-[acp] methyl ester + H2O (R10117, EC 4.2.1.59). Catalysed by 3-hydroxyacyl-[acyl-carrier-protein] dehydratase: IX91_11875.
Step 5: Enoylglutaryl-[acp] methyl ester <=> Glutaryl-[acp] methyl ester. Reaction R10118.
Step 6: Glutaryl-[acp] methyl ester <=> 3-Ketopimeloyl-[acp] methyl ester. Glutaryl-[acp] methyl ester + Malonyl-[acyl-carrier protein] <=> 3-Ketopimeloyl-[acp] methyl ester + CO2 + Acyl-carrier protein (R10119, EC 2.3.1.179, 2.3.1.41). Catalysed by 3-oxoacyl-[acyl-carrier-protein] synthase I: IX91_04565, IX91_16600; 3-oxoacyl-[acyl-carrier-protein] synthase II: IX91_10195, IX91_16585.
Step 7: 3-Ketopimeloyl-[acp] methyl ester <=> 3-Hydroxypimeloyl-[acp] methyl ester. 3-Ketopimeloyl-[acp] methyl ester + NADPH + H+ <=> 3-Hydroxypimeloyl-[acp] methyl ester + NADP+ (R10120, EC 1.1.1.100). Catalysed by 3-oxoacyl-[acyl-carrier protein] reductase: IX91_00705, fabG, IX91_10935, IX91_17090.
Step 8: 3-Hydroxypimeloyl-[acp] methyl ester <=> Enoylpimeloyl-[acp] methyl ester. 3-Hydroxypimeloyl-[acp] methyl ester <=> Enoylpimeloyl-[acp] methyl ester + H2O (R10121, EC 4.2.1.59). Catalysed by 3-hydroxyacyl-[acyl-carrier-protein] dehydratase: IX91_11875.
Step 9: Enoylpimeloyl-[acp] methyl ester <=> Pimeloyl-[acyl-carrier protein] methyl ester. Reaction R10122.
Step 10: Pimeloyl-[acyl-carrier protein] methyl ester <=> Pimeloyl-[acyl-carrier protein]. Pimeloyl-[acyl-carrier protein] methyl ester + H2O <=> Pimeloyl-[acyl-carrier protein] + Methanol (R09725, EC 3.1.1.85). Catalysed by pimeloyl-[acyl-carrier protein] methyl ester esterase: IX91_00450.

Ubiquinone biosynthesis, O2-independent, prokaryotes, chorismate (+ polyprenyl-PP) => ubiquinol (module M00989, partly present):
Step 1: Chorismate <=> 4-Hydroxybenzoate. Reaction R01302 (IX91_14540), as in step 1 of module M00117.
Step 2: 4-Hydroxybenzoate + all-trans-Polyprenyl diphosphate <=> 4-Hydroxy-3-polyprenylbenzoate. Reaction R05000 (ubiA), as in step 2 of module M00117.
Step 3: 4-Hydroxy-3-polyprenylbenzoate <=> 2-Polyprenylphenol. Reaction R04985 (IX91_14825, IX91_13550), as in step 3 of module M00117.
Step 4: 2-Polyprenylphenol <=> 2-Polyprenyl-6-hydroxyphenol. 2-Polyprenylphenol + Prephenate + Acceptor <=> 2-Polyprenyl-6-hydroxyphenol + Phenylpyruvate + CO2 + Reduced acceptor (R13439, EC 1.97.1.15). Catalysed by 2-(all-trans-polyprenyl)phenol 6-hydroxylase (prephenate) UbiU: IX91_12625; 2-(all-trans-polyprenyl)phenol 6-hydroxylase (prephenate) UbiV: IX91_12630.
Step 5: 2-Polyprenyl-6-hydroxyphenol <=> 2-Polyprenyl-6-methoxyphenol. Reaction R08769 (IX91_08375), as in step 5 of module M00117.
Step 6: 2-Polyprenyl-6-methoxyphenol <=> 2-Methoxy-6-all-trans-polyprenyl-1,4-benzoquinol. 2-Polyprenyl-6-methoxyphenol + Prephenate + Acceptor <=> 2-Methoxy-6-all-trans-polyprenyl-1,4-benzoquinol + Phenylpyruvate + CO2 + Reduced acceptor (R13440, EC 1.97.1.15). Catalysed by 2-(all-trans-polyprenyl)phenol 6-hydroxylase (prephenate) UbiU: IX91_12625; 2-(all-trans-polyprenyl)phenol 6-hydroxylase (prephenate) UbiV: IX91_12630.
Step 7: 2-Methoxy-6-all-trans-polyprenyl-1,4-benzoquinol <=> 5-Methoxy-2-methyl-3-(all-trans-polyprenyl)benzene-1,4-diol. Reaction R09737 (ubiE), as in step 7 of module M00117.
Step 8: 5-Methoxy-2-methyl-3-(all-trans-polyprenyl)benzene-1,4-diol <=> 3-Demethylubiquinol. 5-Methoxy-2-methyl-3-(all-trans-polyprenyl)benzene-1,4-diol + Prephenate + Acceptor <=> 3-Demethylubiquinol + Phenylpyruvate + CO2 + Reduced acceptor (R13441, EC 1.97.1.15). Catalysed by 2-(all-trans-polyprenyl)phenol 6-hydroxylase (prephenate) UbiU: IX91_12625; 2-(all-trans-polyprenyl)phenol 6-hydroxylase (prephenate) UbiV: IX91_12630.
Step 9: 3-Demethylubiquinol <=> Ubiquinol. Reaction R12657 (IX91_08375), as in step 9 of module M00117.

Formaldehyde assimilation, serine pathway (module M00346, partly present):
Step 1: Glycine <=> L-Serine. Reaction R00945 (IX91_06610, glyA, IX91_24660), as in step 1 of module M00140.
Step 2: L-Serine <=> Hydroxypyruvate. L-Serine + Glyoxylate <=> Hydroxypyruvate + Glycine (R00588, EC 2.6.1.45). Catalysed by alanine-glyoxylate transaminase / serine-glyoxylate transaminase / serine-pyruvate transaminase: IX91_13515.
Step 3: Hydroxypyruvate <=> D-Glycerate. D-Glycerate + NAD+ <=> Hydroxypyruvate + NADH + H+ (R01388, EC 1.1.1.29). Catalysed by glycerate dehydrogenase: IX91_13270.
Step 4: D-Glycerate <=> 2-Phospho-D-glycerate. D-Glycerate + ATP <=> 2-Phospho-D-glycerate + ADP (R08572, EC 2.7.1.165). Catalysed by glycerate 2-kinase: IX91_23430.
Step 5: 2-Phospho-D-glycerate <=> Phosphoenolpyruvate. Reaction R00658 (eno), as in step 2 of module M00003.
Step 6: Phosphoenolpyruvate <=> Oxaloacetate. Reaction R00345 (IX91_14245), as in step 3 of module M00173.
Step 7: Oxaloacetate <=> (S)-Malate. Reaction R00342 (IX91_13315), as in step 8 of module M00982.
Step 8: (S)-Malate <=> L-Malyl-CoA. Reaction R01256.
Step 9: L-Malyl-CoA <=> Glyoxylate. Reaction R00473.
Step 10: Glyoxylate <=> Glycine. Reaction R00588 (IX91_13515), as in step 2 of module M00346.
